MALME_3M (SysBioChalmers/EnzymeConstrained_humanModels): Nicotinate and nicotinamide metabolism
Organism: Homo sapiens
29 reactions and 35 genes.

reaction | equation | compartment | EC | gene rule | PMID
HMR_0712 | isocitrate + NADP+ → AKG + CO2 + NADPH | peroxisome | 1.1.1.42 | IDH1 or IDH2 | 15173171, 10521434
HMR_3992 | 2 ferricytochrome B5 + H+ + NADH ⇌ 2 ferrocytochrome B5 + NAD+ | cytosol | 1.6.2.2 | CYB5R4 or CYB5R3 or CYB5R1 or CYB5R2 or CYB5R5 | 2500149, 6841358, 7294831, 8143727
HMR_4263 | H2O + NAD+ → AMP + 2 H+ + nicotinamide D-ribonucleotide | cytosol | 3.6.1.22 | NUDT12 | -
HMR_4262 | nicotinamide D-ribonucleotide + PPi ⇌ H+ + nicotinamide + PRPP | cytosol | 2.4.2.12 | NAMPT | 12555668, 1443581, 14612543, 4344987, 6176238
HMR_7676 | nicotinamide + SAM → 1-methylnicotinamide + SAH | cytosol | 2.1.1.1 | NNMT | -
HMR_8791 | H+ + nicotinamide + ribose-1-phosphate ⇌ nicotinamide ribonucleoside + Pi | cytosol | 2.4.2.1 | PNP | -
HMR_4265 | ATP + nicotinamide ribonucleoside → ADP + H+ + nicotinamide D-ribonucleotide | cytosol | 2.7.1.22 | NMRK2 or NMRK1 | -
HMR_4264 | H2O + nicotinamide D-ribonucleotide → nicotinamide ribonucleoside + Pi | cytosol | 3.1.3.5 | NT5C2 or NT5C3A or NT5C or NT5E or NT5C3B or NT5M | -
HMR_4251 | 2 H+ + PRPP + quinolinate → CO2 + nicotinate ribonucleotide + PPi | cytosol | 2.4.2.19 | QPRT | 17868694
HMR_4252 | H2O + nicotinate ribonucleotide → nicotinate D-ribonucleoside + Pi | cytosol | 3.1.3.5 | NT5C2 or NT5C3A or NT5C or NT5E or NT5C3B or RBAK or NT5M | 11690631, 17405878, 6284244, 7999131
HMR_4253 | ATP + nicotinate D-ribonucleoside → ADP + H+ + nicotinate ribonucleotide | cytosol | - | NMRK2 or NMRK1 | -
HMR_4254 | H+ + nicotinate + PRPP ⇌ nicotinate ribonucleotide + PPi | cytosol | 2.4.2.11 | NAPRT | 17604275
HMR_4257 | ATP + H+ + nicotinate ribonucleotide ⇌ deamido-NAD + PPi | cytosol | 2.7.7.1, 2.7.7.18 | NMNAT1 | -
HMR_4255 | deamido-NAD + H2O → AMP + 2 H+ + nicotinate ribonucleotide | cytosol | 3.6.1.22, 3.6.1.9 | NUDT12 or ENPP1 | 11579996, 11946484
HMR_4260 | ATP + deamido-NAD + glutamine + H2O → AMP + glutamate + H+ + NAD+ + PPi | cytosol | 6.3.5.1 | NADSYN1 | 11947665, 12547821, 2107886
HMR_4261 | ATP + deamido-NAD + NH3 → AMP + NAD+ + PPi | cytosol | 6.3.5.1 | NADSYN1 | -
HMR_4662 | nicotinate D-ribonucleoside + Pi → H+ + nicotinate + ribose-1-phosphate | cytosol | 2.4.2.1 | PNP | 2301, 37803
HMR_4267 | ATP + H+ + nicotinamide D-ribonucleotide → NAD+ + PPi | mitochondria | 2.7.7.1 | NMNAT1 | -
HMR_4269 | ATP + NAD+ → ADP + H+ + NADP+ | cytosol | 2.7.1.23 | NADK or NADK2 | 11594753
HMR_4270 | H2O + NADP+ → NAD+ + Pi | cytosol | 3.1.3.2 | ACP5 or ACP1 or PXYLP1 or ACP6 or ACP7 | -
HMR_4276 | ATP + H+ + nicotinate ribonucleotide ⇌ deamido-NAD + PPi | nucleus | 2.7.7.1 | NMNAT1 | -
HMR_4278 | ATP + deamido-NAD + NH3 → AMP + NAD+ + PPi | nucleus | 6.3.5.1 | NADSYN1 | -
HMR_7142 | H2O + NAD+ → ADP-ribose + H+ + nicotinamide | extracellular | 3.2.2.5 | BST1 | -
HMR_7143 | H2O + NAD+ → ADP-ribose + H+ + nicotinamide | cytosol | 3.2.2.5 | BST1 | -
HMR_7623 | [protein]-L-arginine + NAD+ → [protein]-omega-N-(ADP-D-ribosyl)-L-arginine + H+ + nicotinamide | cytosol | 2.4.2.31 | SIRT6 or ART3 | -
HMR_7625 | [protein]-L-arginine + H2O + NAD+ → N(omega)-(ADP-D-ribosyl)-L-arginine + nicotinamide | cytosol | 2.4.2.31 | SIRT6 or ART3 | -
HMR_7627 | H2O + NADP+ → ADP-ribose-2-phosphate + H+ + nicotinamide | cytosol | 3.2.2.5 | BST1 | -
HMR_8788 | H2O + NADP+ → ADP-ribose-2-phosphate + H+ + nicotinamide | extracellular | 3.2.2.5 | BST1 | -
HMR_8790 | ATP + H+ + nicotinamide D-ribonucleotide → NAD+ + PPi | nucleus | 2.7.7.1 | NMNAT1 | -